One subsystem of iCBI665 (TrinhLab/ctherm-gem), a genome-scale metabolic model of an organism or community that the file does not name: 14 reactions and 25 genes.
The model file names no subsystems; reactions are grouped by the subsystem or pathway that their identifiers have in BiGG, VMH, KEGG or MetaCyc, so a group may be only a fragment of its pathway.

reaction | equation | compartment | EC | gene rule | PMID
ATP D glucose 6 phosphotransferase | ATP + D-Glucose -> ADP + H+ + D-glucose-6-phosphate | cytosol_0 | 2.7.1.1, 2.7.1.2 | CLO1313_RS02480_CDS_1 or CLO1313_RS09260_CDS_1 | -
D glucose 6 phosphate aldose ketose isomerase | D-glucose-6-phosphate -> D-fructose-6-phosphate | cytosol_0 | 5.3.1.9 | CLO1313_RS10200_CDS_1 | -
2 phospho D glycerate hydro lyase phosphoenolpyruvate forming | 2-Phospho-D-glycerate -> H2O + Phosphoenolpyruvate | cytosol_0 | 4.2.1.11 | CLO1313_RS10585_CDS_1 | -
GTP oxaloacetate carboxy lyase adding GTPphosphoenolpyruvate forming | CO2 + GDP + Phosphoenolpyruvate -> Oxaloacetate + GTP | cytosol_0 | 4.1.1.32 | CLO1313_RS02095_CDS_1 | -
S Lactate NAD plus oxidoreductase | NADH + Pyruvate + H+ -> NAD + L-Lactate | cytosol_0 | 1.1.1.27 | CLO1313_RS05890_CDS_1 or CLO1313_RS09495_CDS_1 | -
2 Phospho D glycerate 2 3 phosphomutase | 2-Phospho-D-glycerate -> 3-Phosphoglycerate | cytosol_0 | 5.4.2.1, 5.4.2.11, 5.4.2.12 | CLO1313_RS00415_CDS_1 or CLO1313_RS04190_CDS_1 or CLO1313_RS04935_CDS_1 or CLO1313_RS06455_CDS_1 or CLO1313_RS07660_CDS_1 or CLO1313_RS10600_CDS_1 | -
D fructose 1 6 bisphosphate D glyceraldehyde 3 phosphate lyase glycerone phosphate forming | D-fructose-1,6-bisphosphate -> Glycerone-phosphate + Glyceraldehyde3-phosphate | cytosol_0 | 4.1.2.13 | CLO1313_RS09480_CDS_1 or CLO1313_RS01210_CDS_1 | -
D glyceraldehyde 3 phosphate aldose ketose isomerase | Glyceraldehyde3-phosphate -> Glycerone-phosphate | cytosol_0 | 5.3.1.1 | CLO1313_RS10605_CDS_1 | -
D glyceraldehyde 3 phosphate NAD plus oxidoreductase phosphorylating | NAD + Phosphate + Glyceraldehyde3-phosphate -> NADH + H+ + 1,3-Bisphospho-D-glycerate | cytosol_0 | 1.2.1.12, 1.2.1.59 | CLO1313_RS10615_CDS_1 | -
ATP 3 phospho D glycerate 1 phosphotransferase | ADP + 1,3-Bisphospho-D-glycerate -> ATP + 3-Phosphoglycerate | cytosol_0 | 2.7.2.3 | CLO1313_RS10610_CDS_1 | -
ATP alpha D glucose 1 phosphate adenylyltransferase | ATP + Glucose-1-phosphate -> PPi + ADPglucose | cytosol_0 | 2.7.7.27 | CLO1313_RS03710_CDS_1 or CLO1313_RS03715_CDS_1 or CLO1313_RS00770_CDS_1 | -
CustomReaction | ADPglucose -> ADP + Glycogen | cytosol_0 | 2.4.1.21 | CLO1313_RS04975_CDS_1 or CLO1313_RS09855_CDS_1 | -
CustomReaction | Phosphate + Glycogen -> Glucose-1-phosphate | cytosol_0 | - | CLO1313_RS10720_CDS_1 | -
alpha D Glucose 1 phosphate 1 6 phosphomutase | Glucose-1-phosphate -> D-glucose-6-phosphate | cytosol_0 | 5.4.2.2, 5.4.2.5 | CLO1313_RS05070_CDS_1 | -

Genes: CLO1313_RS02480_CDS_1, CLO1313_RS09260_CDS_1, CLO1313_RS02095_CDS_1, CLO1313_RS10585_CDS_1, CLO1313_RS05890_CDS_1, CLO1313_RS09495_CDS_1, CLO1313_RS03710_CDS_1, CLO1313_RS03715_CDS_1, CLO1313_RS00770_CDS_1, CLO1313_RS05070_CDS_1, CLO1313_RS10605_CDS_1, CLO1313_RS10615_CDS_1, CLO1313_RS10610_CDS_1, CLO1313_RS00415_CDS_1, CLO1313_RS04190_CDS_1, CLO1313_RS04935_CDS_1, CLO1313_RS06455_CDS_1, CLO1313_RS07660_CDS_1, CLO1313_RS10600_CDS_1, CLO1313_RS09480_CDS_1, CLO1313_RS01210_CDS_1, CLO1313_RS04975_CDS_1, CLO1313_RS09855_CDS_1, CLO1313_RS10720_CDS_1, CLO1313_RS10200_CDS_1

Subsystem: Glycolysis / Gluconeogenesis